Lactobacillus delbrueckii subsp. bulgaricus strain CRL871 (Tjmoutinho/Lactobacillus): Glutathione metabolism
Organism: Lactobacillus delbrueckii subsp. bulgaricus
3 reactions and 3 genes.
The model file names no subsystems; reactions are grouped by the subsystem or pathway that their identifiers have in BiGG, VMH, KEGG or MetaCyc, so a group may be only a fragment of its pathway.

1. L-cysteinylglycine dipeptidase, EC 3.4.11.1, 3.4.11.2, 3.4.11.23
   H2O + Cys-Gly ⇌ Glycine + L-Cysteine  (cytosol)
   Genes: 1585_._12_._peg_._448 or 1585_._12_._peg_._3007

2. glutathione gamma-glutamylaminopeptidase, EC 2.3.2.2, 3.4.19.13
   L-Glutamate + Cys-Gly → H2O + GSH  (cytosol)

3. Thiosulfate:thiol sulfurtransferase, EC 2.8.1.3
   2 GSH + H2S2O3 ⇌ H+ + Sulfite + Oxidized glutathione + H2S  (cytosol)
   Genes: 1585_._12_._peg_._680

Genes: 1585_._12_._peg_._448, 1585_._12_._peg_._3007, 1585_._12_._peg_._680